A KEGG organism pathway
Organism: Staphylococcus lugdunensis N920143 (Prokaryotes > Bacteria > Bacilli > Staphylococcus)
Derived from the reference map by orthology, which does not show that the pathway is active here.

Interactions and regulation (reference wiring, genes placed by orthology)
- agrD is linked to agrC via AIP-1/AIP-2/AIP-3.
- agrC activates agrA by phosphorylation.
- agrA induces expression of agrA, agrC, agrD, agrB, slushC/slushB/slushA and RNAIII [rnaIII].
- luxS is linked to R-THMF (relation type not given).
- agrB is linked to agrC via GBAP.
- SLUG_00460 [nisK] activates SLUG_00470 [nisR] by phosphorylation.
- SLUG_00470 [nisR] induces expression of SLUG_00460 [nisK], SLUG_00470 [nisR], SLUG_05900 [nisF], SLUG_05890 [nisE] and SLUG_05880 [epiG].

Genes
- luxS (SLUG_09320): autoinducer-2 production protein [K07173; EC 4.4.1.21]
- SLUG_15900: conserved hypothetical protein [K03666]
- trpE (SLUG_14620): anthranilate synthase component I [K01657; EC 4.1.3.27]
- trpG (SLUG_14630): anthranilate synthase component II [K01658; EC 4.1.3.27]
- kdpE(SCCmec) (SLUG_00840): response regulator protein [K07667]
- SLUG_23630: metallo-beta-lactamase superfamily protein [K13075; EC 3.1.1.81]
- slsA (SLUG_03480): putative LPXTG cell wall-anchored protein [K20276]
- SLUG_16650: putative AMP-binding enzyme [K01897; EC 6.2.1.3]
- ribD (SLUG_11600): bifunctional riboflavin biosynthesis protein [K11752; EC 3.5.4.26, 1.1.1.193]
- SLUG_21810: putative membrane protein [K09936]
- agrD (SLUG_10230): autoinducer peptide precursor [K07800]
- agrB (SLUG_10240): putative autoinducer processing protein [K07813]
- agrC (SLUG_10220): autoinducer sensor protein [K07706; EC 2.7.13.3]
- agrA (SLUG_10210): autoinducer sensor protein response regulator protein [K07707]
- slushC (SLUG_04360): SLUSH C [K20337]
- slushB (SLUG_04370): SLUSH B [K20337]
- slushA (SLUG_04380): SLUSH A [K20337]
- RNAIII: RNAIII [K20554]
- rot (SLUG_11660): repressor of toxins [K20338]
- SLUG_18690: transport system extracellular solute-binding lipoprotein [K15580]
- oppB (SLUG_18730): putative oligopeptide transport system permease protein [K15581]
- oppC (SLUG_18720): putative oligopeptide transport system permease protein [K15582]
- oppD (SLUG_18710): putative oligopeptide transport ATP-binding protein [K15583]
- oppF (SLUG_18700): putative oligopeptide transport ATP-binding protein [K10823]
- SLUG_01970: solute binding protein [K02035]
- SLUG_06240: extracellular solute-binding protein [K02035]
- SLUG_01980: ABC transporter membrane subunit [K02033]
- SLUG_06230: ABC-Transporter-TM module [K02033]
- SLUG_01990: ABC transporter membrane subunit [K02034]
- SLUG_06220: ABC transporter-TM module [K02034]
- SLUG_02000: ABC transporter ATP binding subunit [K02031]
- SLUG_06210: ABC transporter-ABC module [K02031]
- SLUG_02010: ABC transporter ATP binding subunit [K02032]
- SLUG_00780: DeoC/LacD family aldolase [K01635; EC 4.1.2.40]
- lacD (SLUG_08230): tagatose 1,6-diphosphate aldolase [K01635; EC 4.1.2.40]
- oxaA (SLUG_02440): membrane protein OxaA [K03217]
- oxaA-a (SLUG_05610): membrane protein OxaA [K03217]
- SLUG_09750: putative membrane protein [K03217]
- SLUG_18330: putative regulatory protein [K02250]
- secF (SLUG_12810): putative protein-export membrane protein [K12257]
- secE (SLUG_22720): preprotein translocase SecE subunit [K03073]
- secG (SLUG_20210): putative protein-export membrane protein [K03075]
- secY (SLUG_07890): preprotein translocase SecY subunit [K03076]
- SLUG_12800: putative exported protein [K03210]
- secA (SLUG_20460): preprotein translocase SecA subunit [K03070; EC 7.4.2.8]
- SLUG_16680: putative cell division protein [K03110]
- ffh (SLUG_16660): signal recognition particle protein [K03106; EC 3.6.5.4]
- hlb (SLUG_00320): phospholipase C precursor [K01114; EC 3.1.4.3]
- SLUG_00460: sensor kinase [K20487; EC 2.7.13.3]
- SLUG_00470: response regulator [K20488]
- SLUG_05900: putative lantibiotic resistance protein [K20490]
- SLUG_05890: putative lantibiotic resistance protein [K20491]
- SLUG_05880: putative lantibiotic resistance protein [K20494]

The pathway described above: Quorum sensing - Staphylococcus lugdunensis N920143
KEGG pathway sln02024
Class: Cellular Processes > Cellular community - prokaryotes
